Pathway: Sulfur cycle - Mycolicibacterium rhodesiae
KEGG pathway mrh01320
Organism: Mycolicibacterium rhodesiae (Prokaryotes > Bacteria > Actinomycetota > Mycolicibacterium)
The steps and any description are KEGG's general ones. This genome's genes are matched to them by orthology.
Class: Pathway map

[Assimilatory sulfate reduction, sulfate => H2S (module M00176, complete in this genome)]
Step 1: Sulfate => Adenylyl sulfate. ATP + Sulfate <=> Diphosphate + Adenylyl sulfate (R00529, EC 2.7.7.4). Catalysed by bifunctional enzyme CysN/CysC: MycrhN_1408, MycrhN_3778; sulfate adenylyltransferase subunit 2: MycrhN_1407, MycrhN_3777.
Step 2: Adenylyl sulfate => 3'-Phosphoadenylyl sulfate. ATP + Adenylyl sulfate <=> ADP + 3'-Phosphoadenylyl sulfate (R00509, EC 2.7.1.25). Catalysed by bifunctional enzyme CysN/CysC: MycrhN_1408, MycrhN_3778.
Step 3: 3'-Phosphoadenylyl sulfate => Sulfite. Thioredoxin + 3'-Phosphoadenylyl sulfate <=> Thioredoxin disulfide + Sulfite + Adenosine 3',5'-bisphosphate (R02021, EC 1.8.4.8). Catalysed by phosphoadenosine phosphosulfate reductase: MycrhN_2888, MycrhN_4313.
Step 4: Sulfite => Hydrogen sulfide. Hydrogen sulfide + 3 NADP+ + 3 H2O <=> Sulfite + 3 NADPH + 3 H+ (R00858, EC 1.8.1.2). Catalysed by sulfite reductase (NADPH) flavoprotein alpha-component: MycrhN_5196. Alternatively: Hydrogen sulfide + 6 Oxidized ferredoxin + 3 H2O <=> Sulfite + 6 Reduced ferredoxin + 6 H+ (R00859, EC 1.8.7.1). Catalysed by sulfite reductase (ferredoxin): MycrhN_4314.

[Further reactions]
  Hydrogen sulfide => L-Cysteine. O-Acetyl-L-serine + Hydrogen sulfide <=> L-Cysteine + Acetate (R00897, EC 2.5.1.47). Catalysed by cysteine synthase: MycrhN_0561.
  Links Hydrogen sulfide and Sulfur. Hydrogen sulfide + NAD+ <=> Sulfur + NADH + H+ (R10419, EC 1.8.1.18). Catalysed by CoA-dependent NAD(P)H sulfur oxidoreductase: MycrhN_2935.
  Links Hydrogen sulfide and Sulfur. Hydrogen sulfide + NADP+ <=> Sulfur + NADPH + H+ (R10438, EC 1.8.1.18). Catalysed by CoA-dependent NAD(P)H sulfur oxidoreductase: MycrhN_2935.

[Modules complete in this genome]
  Assimilatory sulfate reduction, sulfate => H2S (M00176)
  Sulfur reduction, sulfur => sulfide (M00986)
